Nucleotide salvage pathway in Campylobacter concisus 13826
Subsystem of AGORA2 Campylobacter concisus 13826, a genome-scale metabolic model of Campylobacter concisus 13826, version 2.01. It holds 3 reactions and 3 genes.

- Adenine + 5-Phospho-alpha-D-ribose 1-diphosphate -> AMP + Diphosphate in the cytosol. Adenine Phosphoribosyltransferase (EC 2.4.2.7, 2.4.2.8), encoded by 6666666.58931.peg.636.
- Guanine + 5-Phospho-alpha-D-ribose 1-diphosphate -> GMP + Diphosphate in the cytosol. Guanine Phosphoribosyltransferase (EC 2.4.2.22, 2.4.2.7, 2.4.2.8), encoded by 6666666.58931.peg.752.
- 5-Phospho-alpha-D-ribose 1-diphosphate + uracil -> Diphosphate + UMP in the cytosol. uracil phosphoribosyltransferase (EC 2.4.2.9), encoded by 6666666.58931.peg.1715.

Genes: 6666666.58931.peg.636, 6666666.58931.peg.752, 6666666.58931.peg.1715